# Quorum sensing - Synechococcus sp. LTW-R
KEGG pathway sylt02024
Organism: Synechococcus sp. LTW-R (Prokaryotes > Bacteria > Cyanobacteriota > Synechococcus)
The steps and any description are KEGG's general ones. This genome's genes are matched to them by orthology.
Only part of this genome's gene assignments is listed here.
Class: Cellular Processes > Cellular community - prokaryotes

Genes
secG (H0O22_12930): preprotein translocase subunit SecG [K03075]
